Alanine, aspartate and glutamate metabolism in an organism or community that the file does not name
Subsystem of modelseedpy_model (C-CoMP-STC/GEM-mit1002), a genome-scale metabolic model of an organism or community that the file does not name. It holds 20 reactions and 33 genes.
The model file names no subsystems; reactions are grouped by the subsystem or pathway that their identifiers have in BiGG, VMH, KEGG or MetaCyc, so a group may be only a fragment of its pathway.

reaction | equation | compartment | EC | gene rule | PMID
rxn00345_c0: N-Acetyl-L-aspartate amidohydrolase | N-Acetyl-L-aspartate + H2O <-> Acetate + L-Aspartate | cytosol | 3.5.1.15 | 2912 | -
rxn00262_c0: L-Aspartic acid:oxygen oxidoreductase (deaminating) | H2O + O2 + L-Aspartate -> NH3 + H2O2 + Oxaloacetate | cytosol | 1.4.3.16, 1.4.3.2 | 2630 | -
rxn00260_c0: L-Aspartate:2-oxoglutarate aminotransferase | 2-Oxoglutarate + L-Aspartate <-> L-Glutamate + Oxaloacetate | cytosol | 2.6.1.1 | 2073 or 2183 | -
rxn00191_c0: L-Alanine:2-oxoglutarate aminotransferase | 2-Oxoglutarate + L-Alanine <-> Pyruvate + L-Glutamate | cytosol | 2.6.1.2 | 2222 | -
rxn00272_c0: L-Alanine:glyoxylate aminotransferase | Glyoxalate + L-Alanine <-> Pyruvate + Glycine | cytosol | 2.6.1.44 | 1527 or 1940 | -
rxn00278_c0: L-Alanine:NAD+ oxidoreductase (deaminating) | H2O + NAD + L-Alanine <-> NADH + NH3 + Pyruvate + H+ | cytosol | 1.4.1.1 | 2098 | -
rxn00555_c0: L-glutamine:D-fructose-6-phosphate isomerase (deaminating) | L-Glutamine + D-fructose-6-phosphate <-> D-Glucosamine phosphate + L-Glutamate | cytosol | 2.6.1.16 | 3775 | -
rxn00182_c0: L-Glutamate:NAD+ oxidoreductase (deaminating) | H2O + NAD + L-Glutamate <-> NADH + NH3 + 2-Oxoglutarate + H+ | cytosol | 1.4.1.2, 1.4.1.3, 1.4.1.4 | 1953 | -
rxn00184_c0: L-Glutamate:NADP+ oxidoreductase (deaminating) | H2O + NADP + L-Glutamate <-> NADPH + NH3 + 2-Oxoglutarate + H+ | cytosol | 1.4.1.3, 1.4.1.4 | 3136 or 1798 or 281 or 3034 or 868 or 2075 or 1592 or 2074 or 3033 | -
rxn00085_c0: L-Glutamate:NADP+ oxidoreductase (transaminating) | NADP + 2 L-Glutamate <-> NADPH + 2-Oxoglutarate + L-Glutamine + H+ | cytosol | 1.4.1.13 | 3034 and (868 or 2075 or 1592 or 2074 or 3033) | -
rxn00416_c0: L-aspartate:L-glutamine amido-ligase (AMP-forming) | L-Glutamine + H2O + ATP + L-Aspartate -> L-Asparagine + PPi + AMP + L-Glutamate + 2 H+ | cytosol | 6.3.5.4 | 1227 or 2756 | -
rxn00187_c0: L-Glutamate:ammonia ligase (ADP-forming) | ATP + NH3 + L-Glutamate -> ADP + Phosphate + L-Glutamine + H+ | cytosol | 6.3.1.2 | 3079 | -
rxn00189_c0: L-Glutamine amidohydrolase | H2O + L-Glutamine -> NH3 + L-Glutamate | cytosol | 3.5.1.2, 3.5.1.38, 6.3.5.4 | 2730 or 1414 or 1413 | -
rxn00194_c0: L-glutamate 1-carboxy-lyase (4-aminobutanoate-forming) | L-Glutamate + H+ -> CO2 + GABA | cytosol | 4.1.1.15 | 3575 | -
rxn00504_c0: (S)-1-pyrroline-5-carboxylate:NADP+ oxidoreductase | 2 H2O + NADP + 1-Pyrroline-5-carboxylate <-> NADPH + L-Glutamate + H+ | cytosol | 1.5.1.12 | 3658 or 617 | -
rxn00342_c0: L-Asparagine amidohydrolase | H2O + L-Asparagine -> NH3 + L-Aspartate | cytosol | 3.5.1.1, 3.5.1.38 | 1767 | -
rxn01434_c0: L-Citrulline:L-aspartate ligase (AMP-forming) | Citrulline + ATP + L-Aspartate -> PPi + AMP + 2 H+ + L-Argininosuccinate | cytosol | 6.3.4.5 | 454 | -
rxn00802_c0: 2-(Nomega-L-arginino)succinate arginine-lyase (fumarate-forming) | L-Argininosuccinate <-> L-Arginine + Fumarate | cytosol | 4.3.2.1 | 453 | -
rxn00508_c0: Succinate-semialdehyde:NAD+ oxidoreductase | 4-Oxobutanoate + H2O + NAD -> NADH + Succinate + 2 H+ | cytosol | 1.2.1.16, 1.2.1.24 | 3868 | -
rxn00113_c0: Carbon-dioxide:ammonia ligase (ADP-forming,carbamate-phosphorylating) | H2O + 2 ATP + CO2 + NH3 -> Carbamoylphosphate + 2 ADP + Phosphate + 3 H+ | cytosol | 6.3.4.16, 6.3.4.16- | 928 | -